AGORA2 Escherichia coli MP021017 5: Drug metabolism
Organism: Escherichia coli MP021017 5
185 reactions and 4 genes.

1. 1-hydroxy S-ibuprofen beta-glucuronidase (1HIBUP_S_GLCAASE)
   1-hydroxy S-ibuprofen-glucuronide + H2O => 1-hydroxy S-ibuprofen + D-glucuronate + H+  (cytosol)
   Genes: 1116061.3.1800_56.peg

2. 1-OH-midazolam-glucuronide beta-glucuronidase (1HMDGLUC_GLCAASE)
   1-OH-midazolam-glucuronide + H2O => 1-OH-midazolam + D-glucuronate  (cytosol)
   Genes: 1116061.3.1800_56.peg

3. 2-hydroxy-atorvastatin-acyl-glucuronide beta-glucuronidase (2HATVACIDGLUC_GLCAASE)
   2-hydroxy-atorvastatin-acyl-glucuronide + H2O => 2-hydroxy-atorvastatin-acid / ortho-hydroxy-atorvastatin acid + D-glucuronate + H+  (cytosol)
   Genes: 1116061.3.1800_56.peg

4. 2-hydroxy-atorvastatin-lactone-glucuronide beta-glucuronidase (2HATVLACGLUC_GLCAASE)
   2-hydroxy-atorvastatin-lactone-glucuronide + H2O => 2-hydroxy-atorvastatin-lactone / ortho-hydroxy-atorvastatin lactone + D-glucuronate  (cytosol)
   Genes: 1116061.3.1800_56.peg

5. 2-hydroxy-S-ibuprofen beta-glucuronidase (2HIBUP_S_GLCAASE)
   2-hydroxy S-ibuprofen-glucuronide + H2O => 2-hydroxy-S-ibuprofen + D-glucuronate + H+  (cytosol)
   Genes: 1116061.3.1800_56.peg

6. 2-Hydroxy Carbamazepine Glucuronide beta-glucuronidase (2OH_CBZ_GLC_GLCAASE)
   2-Hydroxy Carbamazepine Glucuronide + H2O => 2-Hydroxycarbamazepine + D-glucuronate  (cytosol)
   Genes: 1116061.3.1800_56.peg

7. 2-Hydroxymetronidazole Glucuronide beta-glucuronidase (2OH_MTZ_GLC_GLCAASE)
   2-Hydroxymetronidazole Glucuronide + H2O => 2-Hydroxymetronidazole + D-glucuronate  (cytosol)
   Genes: 1116061.3.1800_56.peg

8. 3-hydroxy S-ibuprofen beta-glucuronidase (3HIBUP_S_GLCAASE)
   3-hydroxy S-ibuprofen-glucuronide + H2O => 3-hydroxy S-ibuprofen + D-glucuronate + H+  (cytosol)
   Genes: 1116061.3.1800_56.peg

9. 3-Hydroxy Carbamazepine Glucuronide beta-glucuronidase (3OH_CBZ_GLC_GLCAASE)
   3-Hydroxy Carbamazepine Glucuronide + H2O => 3-Hydroxycarbamazepine + D-glucuronate  (cytosol)
   Genes: 1116061.3.1800_56.peg

10. 3-Hydroxydesloratadine Glucuronide beta-glucuronidase (3OH_DLOR_GLC_GLCAASE)
   3-Hydroxydesloratadine Glucuronide + H2O => 3-Hydroxydesloratadine + D-glucuronate  (cytosol)
   Genes: 1116061.3.1800_56.peg

11. 3-Hydroxy N-Desethylamiodarone Glucuronide (3-Hydroxy_MDEA_Glc) (M15) beta-glucuronidase (3OH_MDEA_GLC_GLCAASE)
   3-Hydroxy N-Desethylamiodarone Glucuronide (3-Hydroxy_MDEA_Glc) (M15) + H2O => 3-Hydroxy N-Desethylamiodarone (3-Hydroxy_MDEA) (M8) + D-glucuronate  (cytosol)
   Genes: 1116061.3.1800_56.peg

12. 3-Hydroxymorphinan O-Glucuronide beta-glucuronidase (3OH_MXN_GLC_GLCAASE)
   3-Hydroxymorphinan O-Glucuronide + H2O => 3-Hydroxymorphinan + D-glucuronate  (cytosol)
   Genes: 1116061.3.1800_56.peg

13. 4-Dehydroxytempol 1-O-Glucuronide beta-glucuronidase (4DH_TPNO_1GLC_GLCAASE)
   4-Dehydroxytempol 1-O-Glucuronide + H2O => 4-Dehydroxytempol + D-glucuronate + H+  (cytosol)
   Genes: 1116061.3.1800_56.peg

14. 4-OH-midazolam-glucuronide beta-glucuronidase (4HMDGLUC_GLCAASE)
   4-OH-midazolam-glucuronide + H2O => 4-OH-midazolam + D-glucuronate  (cytosol)
   Genes: 1116061.3.1800_56.peg

15. 4-Hydroxydiclofenac Glucuronide beta-glucuronidase (4OH_DCF_GLC_GLCAASE)
   4-Hydroxydiclofenac Glucuronide + H2O => 4-Hydroxydiclofenac + D-glucuronate + H+  (cytosol)
   Genes: 1116061.3.1800_56.peg

16. 4-Hydroxybenzyl Ketoprofen Glucuronide beta-glucuronidase (4OH_KP_GLC_GLCAASE)
   4-Hydroxybenzyl Ketoprofen Glucuronide + H2O => 4-Hydroxybenzyl Ketoprofen + D-glucuronate + H+  (cytosol)
   Genes: 1116061.3.1800_56.peg

17. 4-Hydroxy Levamisole Glucuronide beta-glucuronidase (4OH_LEVOLE_GLC_GLCAASE)
   4-Hydroxy Levamisole Glucuronide + H2O => 4-Hydroxy Levamisole (M1) + D-glucuronate  (cytosol)
   Genes: 1116061.3.1800_56.peg

18. 4-Hydroxymethamphetamine Glucuronide beta-glucuronidase (4OH_METH_GLC_GLCAASE)
   4-Hydroxymethamphetamine Glucuronide + H2O => 4-Hydroxymethamphetamine + D-glucuronate + H+  (cytosol)
   Genes: 1116061.3.1800_56.peg

19. 4-Hydroxypropranolol Glucuronide beta-glucuronidase (4OH_PROPL_GLC_GLCAASE)
   4-Hydroxypropranolol Glucuronide + H2O => 4-Hydroxypropanolol + D-glucuronate  (cytosol)
   Genes: 1116061.3.1800_56.peg

20. 4-Hydroxy Triazolam Glucuronide beta-glucuronidase (4OH_TRZ_GLC_GLCAASE)
   4-Hydroxy Triazolam Glucuronide + H2O => 4-Hydroxytriazolam + D-glucuronate  (cytosol)
   Genes: 1116061.3.1800_56.peg

21. 4-Hydroxyvoriconazole Glucuronide beta-glucuronidase (4OH_VCZ_GLC_GLCAASE)
   4-Hydroxyvoriconazole Glucuronide + H2O => 4-Hydroxyvoriconazole + D-glucuronate + H+  (cytosol)
   Genes: 1116061.3.1800_56.peg

22. Dihydrouracil Dehydrogenase (NADP) (5,6-dihydro-fluorouracil) (56DFURADH)
   5,6-Dihydro-5-fluorouracil + NADP+ <=> 5-Fluorouracil + H+ + NADPH  (cytosol)
   Genes: 1116061.3.2437_36.peg

23. 5-hydroxy-fluvastatin-glucuronide beta-glucuronidase (5OHFVSGLU_GLCAASE)
   5-hydroxy-fluvastatin-glucuronide + H2O => 5-hydroxy-fluvastatin + D-glucuronate  (cytosol)
   Genes: 1116061.3.1800_56.peg

24. 5-Hydroxy-Sulfapyridine-O-Glucuronide beta-glucuronidase (5OH_SULFP_GLC_GLCAASE)
   5-Hydroxy-Sulfapyridine-O-Glucuronide + H2O => 5-Hydroxy-Sulfapyridine + D-glucuronate + H+  (cytosol)
   Genes: 1116061.3.1800_56.peg

25. 6-beta-OH-gliclazide-glucuronide beta-glucuronidase (6BHGLZGLC_GLCAASE)
   6-beta-OH-gliclazide-glucuronide + H2O => 6-beta-OH-gliclazide + D-glucuronate  (cytosol)
   Genes: 1116061.3.1800_56.peg

26. 6-hydroxy-fluvastatin-glucuronide beta-glucuronidase (6OHFVSGLU_GLCAASE)
   6-hydroxy-fluvastatin-glucuronide + H2O => 6-hydroxy-fluvastatin + D-glucuronate  (cytosol)
   Genes: 1116061.3.1800_56.peg

27. 7-beta-OH-gliclazide beta-glucuronidase (7BHGLZ_GLCAASE)
   7-beta-OH-gliclazide-glucuronide + H2O => 7-beta-OH-gliclazide + D-glucuronate  (cytosol)
   Genes: 1116061.3.1800_56.peg

28. 7-hydroxy-Efavirenz Glucuronide beta-glucuronidase (7OH_EFV_GLC_GLCAASE)
   7-hydroxy-Efavirenz Glucuronide + H2O => 7-hydroxy-Efavirenz + D-glucuronate + H+  (cytosol)
   Genes: 1116061.3.1800_56.peg

29. 8 14-Dihydroxyefavirenz Glucuronide beta-glucuronidase (814DIOH_EFV_GLC_GLCAASE)
   8,14-Dihydroxyefavirenz Glucuronide + H2O => 8,14-Dihydroxyefavirenz + D-glucuronate + H+  (cytosol)
   Genes: 1116061.3.1800_56.peg

30. 8-hydroxy-Efavirenz Glucuronide beta-glucuronidase (8OH_EFV_GLC_GLCAASE)
   8-hydroxy-Efavirenz Glucuronide + H2O => 8-hydroxy-Efavirenz + D-glucuronate + H+  (cytosol)
   Genes: 1116061.3.1800_56.peg

31. 5-aminosalicylic acid acetylation (AC5ASAc)
   5-Aminosalicylic Acid (Mesalamine) + Acetyl-CoA => N-Acetyl-5-Aminosalicylic Acid + CoA  (cytosol)
   Genes: 1116061.3.1599_48.peg

32. Acetaminophen glucuronide beta-glucuronidase (ACMPGLU_GLCAASE)
   Acetaminophen glucuronide + H2O => acetaminophen/ paracetamol + D-glucuronate  (cytosol)
   Genes: 1116061.3.1800_56.peg

33. Acetaminophen Glucuronide beta-glucuronidase (ACMP_GLC_GLCAASE)
   Acetaminophen Glucuronide + H2O => acetaminophen/ paracetamol + D-glucuronate  (cytosol)
   Genes: 1116061.3.1800_56.peg

34. Acetyl 4-Aminobenzoylglycine Glucuronide beta-glucuronidase (AC_AMN_B_GLY_GLC_GLCAASE)
   Acetyl 4-Aminobenzoylglycine Glucuronide + H2O => Acetyl 4-Aminobenzoylglycine + D-glucuronate  (cytosol)
   Genes: 1116061.3.1800_56.peg

35. Glycerone Phosphate Phosphohydrolase (Fostamatinib), periplasmatic (ALKP_R788epp)
   O2 [periplasm] + R788 (Fostamatinib) [periplasm] => CO2 [periplasm] + H+ [cytosol] + phosphate [cytosol] + R406 [periplasm]

36. 4-Hydroxyalprazolam Glucuronide beta-glucuronidase (ALPZ_4OH_GLC_GLCAASE)
   4-Hydroxyalprazolam Glucuronide + H2O => 4-Hydroxyalprazolam + D-glucuronate  (cytosol)
   Genes: 1116061.3.1800_56.peg

37. Alpha-Hydroxyalprazolam Glucuronide beta-glucuronidase (ALPZ_AOH_GLC_GLCAASE)
   Alpha-Hydroxyalprazolam Glucuronide + H2O => Alpha-Hydroxyalprazolam + D-glucuronate  (cytosol)
   Genes: 1116061.3.1800_56.peg

38. Desmethylalfentanil Glucuronide (AM14 Glucuronide) beta-glucuronidase (AM14_GLC_GLCAASE)
   Desmethylalfentanil Glucuronide (AM14 Glucuronide) + H2O => Desmethylalfentanil (AM14) + D-glucuronate + H+  (cytosol)
   Genes: 1116061.3.1800_56.peg

39. AM1c-glucuronide (cyclosporine) beta-glucuronidase (AM1CGLC_GLCAASE)
   AM1c-glucuronide (cyclosporine) + H2O => AM1c (cyclosporine) + D-glucuronate  (cytosol)
   Genes: 1116061.3.1800_56.peg

40. N-(4-Hydroxyphenyl)Propanamide Glucuronide (AM5 Glucuronide) beta-glucuronidase (AM5_GLC_GLCAASE)
   N-(4-Hydroxyphenyl)Propanamide Glucuronide (AM5 Glucuronide) + H2O => N-(4-Hydroxyphenyl)Propanamide (AM5) + D-glucuronate + H+  (cytosol)
   Genes: 1116061.3.1800_56.peg

41. Desmethylnoralfentanil Glucuronide (AM6 Glucuronide) beta-glucuronidase (AM6_GLC_GLCAASE)
   Desmethylnoralfentanil Glucuronide (AM6 Glucuronide) + H2O => Desmethylnoralfentanil (AM6) + D-glucuronate + H+  (cytosol)
   Genes: 1116061.3.1800_56.peg

42. Carboxylamiodarone Glucuronide (M19) beta-glucuronidase (AMIO_C_GLC_GLCAASE)
   Carboxylamiodarone Glucuronide (M19) + H2O => Carboxylamiodarone (M12) + D-glucuronate + H+  (cytosol)
   Genes: 1116061.3.1800_56.peg

43. Amiodarone Glucuronide (M16) beta-glucuronidase (AMIO_GLC_GLCAASE)
   Amiodarone Glucuronide (M16) + H2O => Amiodarone + D-glucuronate + H+  (cytosol)
   Genes: 1116061.3.1800_56.peg

44. Amantadine M6 Glucuronide beta-glucuronidase (AMNTD_M6_GLC_GLCAASE)
   Amantadine M6 Glucuronide + H2O => Oxidation Product Of M3 M6 + D-glucuronate  (cytosol)
   Genes: 1116061.3.1800_56.peg

45. 4-Aminobenzoylglycine Glucuronide beta-glucuronidase (AMN_B_GLY_GLC_GLCAASE)
   4-Aminobenzoylglycine Glucuronide + H2O => 4-Aminobenzoylglycine + D-glucuronate  (cytosol)
   Genes: 1116061.3.1800_56.peg

46. atorvastatin-acyl-glucuronide / G2 beta-glucuronidase (ATVACYLGLUC_GLCAASE)
   atorvastatin-acyl-glucuronide / G2 => atorvastatin-lactone + D-glucuronate  (cytosol)
   Genes: 1116061.3.1800_56.peg

47. atorvastatin-ether-glucuronide -G1 beta-glucuronidase (ATVETHGLUC_GLCAASE)
   atorvastatin-ether-glucuronide -G1 + 2 H2O => atorvastatin-acid + 2 D-glucuronate  (cytosol)
   Genes: 1116061.3.1800_56.peg

48. atorvastatin-lactone-ether-glucuronide / G3 beta-glucuronidase (ATVLACGLUC_GLCAASE)
   atorvastatin-lactone-ether-glucuronide / G3 + H2O => atorvastatin-lactone + D-glucuronate  (cytosol)
   Genes: 1116061.3.1800_56.peg

49. Bis-(P-Hydroxy-Phenyl)-Pyridyl-2-Methane Glucuronide beta-glucuronidase (BHPM_GLC_GLCAASE)
   Bis-(P-Hydroxy-Phenyl)-Pyridyl-2-Methane Glucuronide + H2O => (Bis-(P-Hydroxyphenyl)-Pyridyl-2-Methane + D-glucuronate + H+  (cytosol)
   Genes: 1116061.3.1800_56.peg

50. BILR M10 beta-glucuronidase (BILR_M10_GLCAASE)
   BILR M10 + H2O => BILR 355 + D-glucuronate + H+  (cytosol)
   Genes: 1116061.3.1800_56.peg

51. BILR M12 beta-glucuronidase (BILR_M12_GLCAASE)
   BILR M12 + H2O => BILR M7 + D-glucuronate + H+  (cytosol)
   Genes: 1116061.3.1800_56.peg

52. BILR M15 beta-glucuronidase (BILR_M15_GLCAASE)
   BILR M15 + H2O => BILR M14 + D-glucuronate + H+  (cytosol)
   Genes: 1116061.3.1800_56.peg

53. BILR M16 beta-glucuronidase (BILR_M16_GLCAASE)
   BILR M16 + H2O => BILR 355 + D-glucuronate + H+  (cytosol)
   Genes: 1116061.3.1800_56.peg

54. Bosentan Glucuronide beta-glucuronidase (BSN_GLC_GLCAASE)
   Bosentan Glucuronide + H2O => Bosentan + D-glucuronate + H+  (cytosol)
   Genes: 1116061.3.1800_56.peg

55. Benzoic Acid Glucuronide beta-glucuronidase (BZ_GLC_GLCAASE)
   Benzoic Acid Glucuronide + H2O => benzoate + D-glucuronate + H+  (cytosol)
   Genes: 1116061.3.1800_56.peg

56. Chloramphenicol Microbiota nitroreduction, periplasmatic (CAP_NRepp)
   Chloramphenicol [periplasm] + H+ [cytosol] + NADPH [cytosol] <=> H2O [cytosol] + NADP+ [cytosol] + Nitrosochloramphenicol [periplasm]

57. S-carboxy ibuprofen beta-glucuronidase (CARIBUP_S_GLCAASE)
   S-carboxy ibuprofen glucuronide + H2O => S-carboxy ibuprofen + D-glucuronate + H+  (cytosol)
   Genes: 1116061.3.1800_56.peg

58. Carbamazepine Glucuronide beta-glucuronidase (CBZ_GLC_GLCAASE)
   Carbamazepine Glucuronide + H2O => Carbamazepine + D-glucuronate  (cytosol)
   Genes: 1116061.3.1800_56.peg

59. Cytochrome Cbb3 oxidase (Ubiquinol), periplasmatic (CCOuqpp)
   4 H+ [cytosol] + 0.5 O2 [cytosol] + Ubiquinol-8 [cytosol] => H2O [cytosol] + 4 H+ [periplasm] + Ubiquinone-8 [cytosol]

60. CD6168 Glucuronide beta-glucuronidase (CD6168_GLC_GLCAASE)
   CD6168 Glucuronide + H2O => CD6168 + D-glucuronate + 2 H+  (cytosol)
   Genes: 1116061.3.1800_56.peg

61. Chloramphenicol 3-Glucuronide beta-glucuronidase (CHLPHNCL_GLC_GLCAASE)
   Chloramphenicol 3-Glucuronide + H2O => Chloramphenicol + D-glucuronate  (cytosol)
   Genes: 1116061.3.1800_56.peg

62. Carboxycelecoxib Glucuronide beta-glucuronidase (CLCXB_C_GLC_GLCAASE)
   Carboxycelecoxib Glucuronide + H2O => Carboxycelecoxib + D-glucuronate + H+  (cytosol)
   Genes: 1116061.3.1800_56.peg

63. Celecoxib Glucuronide beta-glucuronidase (CLCXB_GLC_GLCAASE)
   Celecoxib Glucuronide + H2O => Celecoxib + D-glucuronate  (cytosol)
   Genes: 1116061.3.1800_56.peg

64. Clopidogrel Acyl-Beta-D-Glucuronide beta-glucuronidase (CLOBI_GLC_GLCAASE)
   Clopidogrel Acyl-Beta-D-Glucuronide + H2O => Clopidogrel Carboxylic Acid + D-glucuronate  (cytosol)
   Genes: 1116061.3.1800_56.peg

65. cerivastatin-M1-glucuronide beta-glucuronidase (CVM1GLUC_GLCAASE)
   cerivastatin-M1-glucuronide + H2O => cerivastatin-M1 + D-glucuronate  (cytosol)
   Genes: 1116061.3.1800_56.peg

66. cerivastatin-M23-glucuronide beta-glucuronidase (CVM23GLUC_GLCAASE)
   cerivastatin-M23-glucuronide + H2O => cerivastatin-M23 + D-glucuronate  (cytosol)
   Genes: 1116061.3.1800_56.peg

67. Clonazepam Microbiota nitroreduction, periplasmatic (CZP_NRepp)
   Clonazepam [periplasm] + 3 H+ [cytosol] + 3 NADPH [cytosol] <=> 7-Aminoclonazepam [periplasm] + 2 H2O [cytosol] + 3 NADP+ [cytosol]

68. Deaminated Amiodarone Glucuronide (M14) beta-glucuronidase (DAA_GLC_GLCAASE)
   Deaminated Amiodarone Glucuronide (M14) + H2O => Deaminated Amiodarone (M5) + D-glucuronate  (cytosol)
   Genes: 1116061.3.1800_56.peg

69. Diclofenac Acyl Glucuronide beta-glucuronidase (DCF_GLC_GLCAASE)
   Diclofenac Acyl Glucuronide + H2O => Diclofenac + D-glucuronate + H+  (cytosol)
   Genes: 1116061.3.1800_56.peg

70. Di-N-Desethylamiodarone Glucuronide Conjugate (DDEA_Glc) beta-glucuronidase (DDEA_GLC_GLCAASE)
   Di-N-Desethylamiodarone Glucuronide Conjugate (DDEA_Glc) + H2O => Di-N-Desethylamiodarone (DDEA) + D-glucuronate  (cytosol)
   Genes: 1116061.3.1800_56.peg

71. Desmethylastemozole Glucuronide beta-glucuronidase (DES_ASTZL_GLC_GLCAASE)
   Desmethylastemozole Glucuronide + H2O => Desmethylastemizole + D-glucuronate  (cytosol)
   Genes: 1116061.3.1800_56.peg

72. Digoxin 16-Glucuronide beta-glucuronidase (DIGOXIN_GLC_GLCAASE)
   Digoxin 16-Glucuronide + H2O => Digoxin + D-glucuronate + H+  (cytosol)
   Genes: 1116061.3.1800_56.peg

73. Deleobuvir Glucuronide beta-glucuronidase (DLB_GLC_GLCAASE)
   Deleobuvir Glucuronide + H2O => Deleobuvir + D-glucuronate + 2 H+  (cytosol)
   Genes: 1116061.3.1800_56.peg

74. Donepezil Metabolite M11 beta-glucuronidase (DNPZ_M11_GLCAASE)
   Donepezil Metabolite M11 + H2O => 6-O-Desmethyldonepezil + D-glucuronate  (cytosol)
   Genes: 1116061.3.1800_56.peg

75. Donepezil Metabolite M12 beta-glucuronidase (DNPZ_M12_GLCAASE)
   Donepezil Metabolite M12 + H2O => 5-O-Desmethyl Donepezil + D-glucuronate  (cytosol)
   Genes: 1116061.3.1800_56.peg

76. Donepezil Metabolite M13 beta-glucuronidase (DNPZ_M13_GLCAASE)
   Donepezil Metabolite M13 + H2O => Donepezil Metabolite M9 + D-glucuronate  (cytosol)
   Genes: 1116061.3.1800_56.peg

77. Donepezil Metabolite M14 beta-glucuronidase (DNPZ_M14_GLCAASE)
   Donepezil Metabolite M14 + H2O => Donepezil Metabolite M9 + D-glucuronate  (cytosol)
   Genes: 1116061.3.1800_56.peg

78. Etravarine Dihydroxylated Glucuronide beta-glucuronidase (DOH_ETR_GLC_GLCAASE)
   Etravarine Dihydroxylated Glucuronide + H2O => Etravarine Dihydroxylated (M4, M5, M6) + D-glucuronate + H+  (cytosol)
   Genes: 1116061.3.1800_56.peg

79. Dihydroxyvoriconazole Glucuronide beta-glucuronidase (DOH_VCZ_GLC_GLCAASE)
   Dihydroxyvoriconazole Glucuronide + H2O => Dihydroxyvoriconazole + D-glucuronate + H+  (cytosol)
   Genes: 1116061.3.1800_56.peg

80. Dextrorphan O-Glucuronide beta-glucuronidase (DXO_GLC_GLCAASE)
   Dextrorphan O-Glucuronide + H2O => Dextrorphan + D-glucuronate + H+  (cytosol)
   Genes: 1116061.3.1800_56.peg

81. Efavirenz Glucuronide beta-glucuronidase (EFV_GLC_GLCAASE)
   Efavirenz Glucuronide + H2O => Efavirenz + D-glucuronate + H+  (cytosol)
   Genes: 1116061.3.1800_56.peg

82. Eltrombopag Glucuronide (M2) beta-glucuronidase (ELTR_GLC_GLCAASE)
   Eltrombopag Glucuronide (M2) + H2O => Eltrombopag + D-glucuronate + H+  (cytosol)
   Genes: 1116061.3.1800_56.peg

83. Eltrombopag M4 (Glucuronide Conjugate) beta-glucuronidase (ELTR_M4_GLCAASE)
   Eltrombopag M4 (Glucuronide Conjugate) + H2O => D-glucuronate + H+ + Sb_Y (Intermediate Of M4)  (cytosol)
   Genes: 1116061.3.1800_56.peg

84. Estradiol-17-glucuronide beta-glucuronidase (ESTRADIOLGLC_GLCAASE)
   17beta-estradiol 3-glucosiduronic acid + H2O => Estradiol c + D-glucuronate + H+  (cytosol)
   Genes: 1116061.3.1800_56.peg

85. Estriol-16-glucuronide beta-glucuronidase (ESTRIOLGLC_GLCAASE)
   16-Glucuronide-estriol + H2O => Estriol c + D-glucuronate + H+  (cytosol)
   Genes: 1116061.3.1800_56.peg

86. Estrone-3-glucuronide beta-glucuronidase (ESTRONEGLC_GLCAASE)
   estrone 3-glucosiduronic acid + H2O => Estrone cytosol + D-glucuronate + H+  (cytosol)
   Genes: 1116061.3.1800_56.peg

87. Ezetimibe Glucuronide beta-glucuronidase (EZTMB_GLC_GLCAASE)
   Ezetimibe Glucuronide + H2O => Ezetimibe + D-glucuronate  (cytosol)
   Genes: 1116061.3.1800_56.peg

88. Cytosine Deaminase (5-Fluorocytosine) (FCSND)
   5-Fluorocytosine + H2O + H+ => 5-Fluorouracil + Ammonium  (cytosol)
   Genes: 1116061.3.272.peg

89. Cytosine Deaminase (5-Fluorocytosine), periplasmatic (FCSNDepp)
   5-Fluorocytosine + H2O + H+ => 5-Fluorouracil + Ammonium  (periplasm)

90. fluvstatin-glucuronide beta-glucuronidase (FVSGLUC_GLCAASE)
   fluvstatin-glucuronide + H2O => fluvastatin + D-glucuronate  (cytosol)
   Genes: 1116061.3.1800_56.peg

91. des-isopropyl-dihydro-fluvastatin-tetranor-glucuronide beta-glucuronidase (FVSTETGLU_GLCAASE)
   des-isopropyl-dihydro-fluvastatin-tetranor-glucuronide + H2O => des-isopropyl-dihydro-fluvastatin-tetranor + D-glucuronate  (cytosol)
   Genes: 1116061.3.1800_56.peg

92. Galantamine Glucuronide beta-glucuronidase (GLTMN_GLC_GLCAASE)
   Galantamine Glucuronide + H2O => D-glucuronate + Galantamine  (cytosol)
   Genes: 1116061.3.1800_56.peg

93. Gemfibrozil 1-O-Beta-Glucuronide beta-glucuronidase (GMFL_GLC_GLCAASE)
   Gemfibrozil 1-O-Beta-Glucuronide + H2O => D-glucuronate + Gemfibrozil + H+  (cytosol)
   Genes: 1116061.3.1800_56.peg

94. M3 Glucuronide beta-glucuronidase (GMFL_MIII_GLC_GLCAASE)
   M3 Glucuronide + H2O => D-glucuronate + Gemfibrozil M3 (Benzoic Acid Metabolite) + H+  (cytosol)
   Genes: 1116061.3.1800_56.peg

95. M2 Glucuronide beta-glucuronidase (GMFL_MII_GLC_GLCAASE)
   M2 Glucuronide + H2O => D-glucuronate + Gemfibrozil M2 (Benzyl Alcohol Metabolite) + H+  (cytosol)
   Genes: 1116061.3.1800_56.peg

96. M1 Glucuronide beta-glucuronidase (GMFL_MI_GLC_GLCAASE)
   M1 Glucuronide + H2O => D-glucuronate + Gemfibrozil M1 (4-Ring Hydroxylated Metabolite) + H+  (cytosol)
   Genes: 1116061.3.1800_56.peg

97. glucuronide-thiomethyl-acetaminophen conjugate beta-glucuronidase (GTACMP_GLCAASE)
   glucuronide-thiomethyl-acetaminophen conjugate + H2O => D-glucuronate + thiomethyl-conjugate-acetaminophen  (cytosol)
   Genes: 1116061.3.1800_56.peg

98. H+/K+ Gastric/Non-Gastric P-ATPase And ABC ATPase, periplasmatic (HKtpp), EC 3.6.3.10, 3.6.3.12
   ATP [cytosol] + H2O [cytosol] + potassium [periplasm] => ADP [cytosol] + H+ [periplasm] + potassium [cytosol] + phosphate [cytosol]

99. Hesperetin 3 7-Diglucuronide beta-glucuronidase (HST_37_DIGLC_GLCAASE)
   H2O + Hesperetin 3,7-Diglucuronide => D-glucuronate + Hesperetin 7-O-Glucuronide (Aglycone Of Hesperidin)  (cytosol)
   Genes: 1116061.3.1800_56.peg

100. Hesperetin 7-O-Glucuronide (Aglycone Of Hesperidin) beta-glucuronidase (HST_7_GLC_GLCAASE)
   H2O + Hesperetin 7-O-Glucuronide (Aglycone Of Hesperidin) => D-glucuronate + Hesperetin  (cytosol)
   Genes: 1116061.3.1800_56.peg

101. Hesperetin 3 7-Diglucuronide beta-glucuronidase (HST_37_DIGLC_GLCAASE2)
   H2O + Hesperetin 3,7-Diglucuronide => D-glucuronate + Hesperetin 3-O-Glucuronide (Aglycone Of Hesperidin)  (cytosol)
   Genes: 1116061.3.1800_56.peg

102. Hesperetin 3-O-Glucuronide (Aglycone Of Hesperidin) beta-glucuronidase (HST_3_GLC_GLCAASE)
   H2O + Hesperetin 3-O-Glucuronide (Aglycone Of Hesperidin) => D-glucuronate + Hesperetin  (cytosol)
   Genes: 1116061.3.1800_56.peg

103. Hesperetin 3-O-Glucuronide 7-Sulfate beta-glucuronidase (HST_3GLC_7S_GLCAASE)
   H2O + Hesperetin 3-O-Glucuronide 7-Sulfate => D-glucuronate + H+ + Hesperetin 7-O-Sulfate  (cytosol)
   Genes: 1116061.3.1800_56.peg

104. Hesperetin 7-O-Glucuronide 3-Sulfate beta-glucuronidase (HST_7GLC_3S_GLCAASE)
   H2O + Hesperetin 7-O-Glucuronide 3-Sulfate => D-glucuronate + H+ + Hesperetin 3-O-Sulfate  (cytosol)
   Genes: 1116061.3.1800_56.peg

105. ibuprofen acyl glucuronide beta-glucuronidase (IBUPGLUC_GLCAASE)
   H2O + ibuprofen acyl glucuronide => D-glucuronate + H+ + ibuprofen-S  (cytosol)
   Genes: 1116061.3.1800_56.peg

106. Indomethacin Glucuronide beta-glucuronidase (IMN_GLC_GLCAASE)
   H2O + Indomethacin Glucuronide => D-glucuronate + H+ + Indomethacin  (cytosol)
   Genes: 1116061.3.1800_56.peg

107. Indanyl Glucuronide M1 beta-glucuronidase (INV_M1_GLCAASE)
   H2O + Indanyl Glucuronide M1 => D-glucuronate + H+ + Indinavir  (cytosol)
   Genes: 1116061.3.1800_56.peg

108. 5-aminosalicylic acid acetylation (ISNZDAc)
   Acetyl-CoA + Isoniazid <=> N-Acetylisoniazid + CoA  (cytosol)
   Genes: 1116061.3.1599_48.peg

109. Isosorbide 5-Mononitrate 2-Beta-D-Glucuronide beta-glucuronidase (ISOSORBIDE_5MN_GLC_GLCAASE)
   H2O + Isosorbide 5-Mononitrate 2-Beta-D-Glucuronide => D-glucuronate + Isosorbide 5-Mononitrate  (cytosol)
   Genes: 1116061.3.1800_56.peg

110. Ketoprofen Glucuronide beta-glucuronidase (KPROFEN_GLC_GLCAASE)
   H2O + Ketoprofen Glucuronide => D-glucuronate + H+ + Ketoprofen (2-(3-Benzoylphenyl)Propionic Acid)  (cytosol)
   Genes: 1116061.3.1800_56.peg

111. Losartan-N1-glucuronide beta-glucuronidase (LSTN1GLUC_GLCAASE)
   H2O + Losartan-N1-glucuronide => D-glucuronate + H+ + Losartan  (cytosol)
   Genes: 1116061.3.1800_56.peg

112. Losartan-M4 (glucuronide derivative) beta-glucuronidase (LSTNM4_GLCAASE)
   H2O + Losartan-M4 (glucuronide derivative) => D-glucuronate + H+ + Losartan-E3174/ losartan-M6  (cytosol)
   Genes: 1116061.3.1800_56.peg

113. Losartan-N2-glucuronide / Losartan-M7 beta-glucuronidase (LSTNM7_GLCAASE)
   H2O + Losartan-N2-glucuronide / Losartan-M7 => D-glucuronate + H+ + Losartan  (cytosol)
   Genes: 1116061.3.1800_56.peg

114. Midazolam-glucuronide beta-glucuronidase (MDZGLC_GLCAASE)
   H2O + Midazolam-Glucuronide => D-glucuronate + H+ + Midazolam  (cytosol)
   Genes: 1116061.3.1800_56.peg

115. Midazolam Glucuronide beta-glucuronidase (MDZ_GLC_GLCAASE)
   H2O + Midazolam Glucuronide => D-glucuronate + Midazolam  (cytosol)
   Genes: 1116061.3.1800_56.peg

116. Misonidazole Glucuronide beta-glucuronidase (MISO_GLC_GLCAASE)
   H2O + Misonidazole Glucuronide => D-glucuronate + Misonidazole  (cytosol)
   Genes: 1116061.3.1800_56.peg

117. Morphine 3-Glucuronide beta-glucuronidase (MRPHN_3GLC_GLCAASE)
   H2O + Morphine 3-Glucuronide => D-glucuronate + H+ + Morphine  (cytosol)
   Genes: 1116061.3.1800_56.peg

118. Morphine 6-Glucuronide beta-glucuronidase (MRPHN_6GLC_GLCAASE)
   H2O + Morphine 6-Glucuronide => D-glucuronate + H+ + Morphine  (cytosol)
   Genes: 1116061.3.1800_56.peg

119. Metronidazole Beta-D-Glucuronide beta-glucuronidase (MTZ_GLC_GLCAASE)
   H2O + Metronidazole Beta-D-Glucuronide => D-glucuronate + Metronidazole  (cytosol)
   Genes: 1116061.3.1800_56.peg

120. Nisoldipine (M5) Glucuronide beta-glucuronidase (NSLDP_M5_GLC_GLCAASE)
   H2O + Nisoldipine (M5) Glucuronide => D-glucuronate + H+ + Nisoldipine (M5)  (cytosol)
   Genes: 1116061.3.1800_56.peg

121. Norverapamil Glucuronide beta-glucuronidase (NVERP_GLC_GLCAASE)
   H2O + H+ + Norverapamil Glucuronide => D-glucuronate + Norverapamil  (cytosol)
   Genes: 1116061.3.1800_56.peg

122. beta-glucuronidase reaction product export Norverapamil, periplasmatic (NVERPtepp)
   Norverapamil [cytosol] => Norverapamil [periplasm]

123. Nitrazepam Microbiota nitroreduction, periplasmatic (NZP_NRepp)
   3 H+ [periplasm] + 3 NADPH [cytosol] + Nitrazepam, Benzalin, Neozepam [periplasm] <=> 7-Amino Nitrozepam [periplasm] + 2 H2O [periplasm] + 3 NADP+ [cytosol]

124. N-Hydroxylated Phenacetin Glucuronide beta-glucuronidase (N_OH_PHTN_GLC_GLCAASE)
   N-Hydroxylated Phenacetin Glucuronide + H2O => N-Hydroxylated Phenacetin + D-glucuronate  (cytosol)
   Genes: 1116061.3.1800_56.peg

125. O-Desmethylepigalantamine Glucuronide beta-glucuronidase (ODSM_EGLTMN_GLC_GLCAASE)
   H2O + O-Desmethylepigalantamine Glucuronide => D-glucuronate + O-Desmethylepigalantamine  (cytosol)
   Genes: 1116061.3.1800_56.peg

126. O-Desmethylgalantamine Glucuronide beta-glucuronidase (ODSM_GLTMN_GLC_GLCAASE)
   H2O + O-Desmethylgalantamine Glucuronide => D-glucuronate + O-Desmethylgalantamine  (cytosol)
   Genes: 1116061.3.1800_56.peg

127. Etravarine Monohydroxylated Glucuronide (M7) beta-glucuronidase (OH_ETR_GLC_GLCAASE)
   H2O + Etravarine Monohydroxylated Glucuronide (M7) => D-glucuronate + H+ + Etravarine Monohydroxylated (M1, M2, M3)  (cytosol)
   Genes: 1116061.3.1800_56.peg

128. Phenobarbital O-Glucuronide beta-glucuronidase (OH_PBL_GLC_GLCAASE)
   H2O + Phenobarbital O-Glucuronide => D-glucuronate + P-Hydroxyphenobarbital  (cytosol)
   Genes: 1116061.3.1800_56.peg

129. 3-(3-Hydroxyphenyl)Propionate Glucuronide beta-glucuronidase (PHPPA_GLC_GLCAASE)
   H2O + 3-(3-Hydroxyphenyl)Propionate Glucuronide => D-glucuronate + p-hydroxyphenylpropionic acid  (cytosol)
   Genes: 1116061.3.1800_56.peg

130. Phenacetin Glucuronide beta-glucuronidase (PHTN_GLC_GLCAASE)
   H2O + Phenacetin Glucuronide => N-Hydroxylated Phenacetin + D-glucuronate  (cytosol)
   Genes: 1116061.3.1800_56.peg

131. Probenecid Acyl Beta-D-Glucuronide beta-glucuronidase (PROB_GLC_GLCAASE)
   H2O + Probenecid Acyl Beta-D-Glucuronide => D-glucuronate + H+ + Probenecid  (cytosol)
   Genes: 1116061.3.1800_56.peg

132. Prontosil Glucuronide beta-glucuronidase (PRONT_GLC_GLCAASE)
   H2O + Prontosil Glucuronide => D-glucuronate + Prontosil  (cytosol)
   Genes: 1116061.3.1800_56.peg

133. Propranolol Glucuronide beta-glucuronidase (PROPL_GLC_GLCAASE)
   H2O + Propranolol Glucuronide => D-glucuronate + Propranolol  (cytosol)
   Genes: 1116061.3.1800_56.peg

134. Paroxetine Mii Glucuronide beta-glucuronidase (PRX_MII_GLC_GLCAASE)
   H2O + Paroxetine Mii Glucuronide => D-glucuronate + H+ + Paroxetine Mii  (cytosol)
   Genes: 1116061.3.1800_56.peg

135. Paroxetine Mi Glucuronide beta-glucuronidase (PRX_MI_GLC_GLCAASE)
   H2O + Paroxetine Mi Glucuronide => D-glucuronate + H+ + Paroxetine Mi  (cytosol)
   Genes: 1116061.3.1800_56.peg

136. pitavastatin-glucuronide beta-glucuronidase (PTVSTGLUC_GLCAASE)
   2 H2O + pitavastatin-glucuronide => 2 D-glucuronate + 2 H+ + pitavastatin  (cytosol)
   Genes: 1116061.3.1800_56.peg

137. pravastatin glucuronide beta-glucuronidase (PVSGLUC_GLCAASE)
   H2O + pravastatin glucuronide => D-glucuronate + pravastatin  (cytosol)
   Genes: 1116061.3.1800_56.peg

138. Lactam N-Glucuronide Of R406 beta-glucuronidase (R406_GLC_GLCAASE)
   H2O + Lactam N-Glucuronide Of R406 => D-glucuronate + H+ + R406  (cytosol)
   Genes: 1116061.3.1800_56.peg

139. Glucuronide R529 beta-glucuronidase (R529_GLC_GLCAASE)
   H2O + Glucuronide R529 => D-glucuronate + H+ + R529  (cytosol)
   Genes: 1116061.3.1800_56.peg

140. Regorafenib-glucuronide beta-glucuronidase (REGFNB_GLC_GLCAASE)
   H2O + regorafenib-N-ß-glucuronide => D-glucuronate + H+ + Regorafenib  (cytosol)
   Genes: 1116061.3.1800_56.peg

141. Repaglinide Acyl-Beta-D-Glucuronide beta-glucuronidase (REP_GLC_GLCAASE)
   H2O + Repaglinide Acyl-Beta-D-Glucuronide => D-glucuronate + H+ + Repaglinide  (cytosol)
   Genes: 1116061.3.1800_56.peg

142. SKF 104557 Carbamyl Glucuronide beta-glucuronidase (RPN_104557_CB_GLC_GLCAASE)
   H2O + SKF 104557 Carbamyl Glucuronide => CO2 + D-glucuronate + H+ + SKF 104557 (N-Despropyl Ropinirole)  (cytosol)
   Genes: 1116061.3.1800_56.peg

143. SKF 96990 Glucuronide beta-glucuronidase (RPN_96990_GLC_GLCAASE)
   H2O + SKF 96990 Glucuronide => D-glucuronate + SKF 96990  (cytosol)
   Genes: 1116061.3.1800_56.peg

144. SKF 89124 Glucuronide beta-glucuronidase (RPN_OH_GLC_GLCAASE)
   H2O + SKF 89124 Glucuronide => D-glucuronate + Hydroxy Ropinirole  (cytosol)
   Genes: 1116061.3.1800_56.peg

145. rosuvastatin-glucuronide beta-glucuronidase (RSVGLUC_GLCAASE)
   2 H2O + rosuvastatin-glucuronide => 2 D-glucuronate + 2 H+ + rosuvastatin  (cytosol)
   Genes: 1116061.3.1800_56.peg

146. R-6-Hydroxywarfarin Glucuronate beta-glucuronidase (R_6OH_WARF_GLC_GLCAASE)
   R-6-Hydroxywarfarin Glucuronate + H2O => R-6-Hydroxywarfarin + D-glucuronate + 2 H+  (cytosol)
   Genes: 1116061.3.1800_56.peg

147. R-7-Hydroxy Warfarin Glucuronate beta-glucuronidase (R_7OH_WARF_GLC_GLCAASE)
   R-7-Hydroxy Warfarin Glucuronate + H2O => R-7-Hydroxywarfarin + D-glucuronate + 2 H+  (cytosol)
   Genes: 1116061.3.1800_56.peg

148. R-8-Hydroxywarfarin Glucuronate beta-glucuronidase (R_8OH_WARF_GLC_GLCAASE)
   R-8-Hydroxywarfarin Glucuronate + H2O => R-8-Hydroxywarfarin + D-glucuronate + 2 H+  (cytosol)
   Genes: 1116061.3.1800_56.peg

149. SCH 488128 beta-glucuronidase (SCH_488128_GLCAASE)
   H2O + SCH 488128 => Ezetimibe + D-glucuronate  (cytosol)
   Genes: 1116061.3.1800_56.peg

150. SCH 57871 Glucuronide beta-glucuronidase (SCH_57871_GLC_GLCAASE)
   H2O + SCH 57871 Glucuronide => D-glucuronate + SCH 57871  (cytosol)
   Genes: 1116061.3.1800_56.peg

151. Selenate reductase (2-demethylmenaquinone), periplasmatic (SELRdmqpp)
   2-Demethylmenaquinol 8 [cytosol] + selenate [periplasm] => 2-Demethylmenaquinone 8 [cytosol] + H2O [periplasm] + selenite [periplasm]

152. Selenate reductase (Menaquinol), periplasmatic (SELRmqpp)
   Menaquinol 8 [cytosol] + selenate [periplasm] => H2O [periplasm] + Menaquinone 8 [cytosol] + selenite [periplasm]

153. Nw 1689 Acyl Glucuronide beta-glucuronidase (SFND_1689_GLC_GLCAASE)
   H2O + Nw 1689 Acyl Glucuronide => D-glucuronate + H+ + Nw 1689 (N-Dealkylated Safinamide)  (cytosol)
   Genes: 1116061.3.1800_56.peg

154. Sulfathiazole Glucuronide beta-glucuronidase (SFTZ_GLC_GLCAASE)
   H2O + Sulfathiazole Glucuronide => D-glucuronate + Sulfathiazole  (cytosol)
   Genes: 1116061.3.1800_56.peg

155. simvastatin-acyl-glucuronide beta-glucuronidase (SIMVGLUC_GLCAASE)
   H2O + simvastatin-acyl-glucuronide => D-glucuronate + H+ + simvastatin dihydroxy acid form  (cytosol)
   Genes: 1116061.3.1800_56.peg

156. 2-Sulfamoylacetylphenol Glucuronide beta-glucuronidase (SMAP_GLC_GLCAASE)
   H2O + 2-Sulfamoylacetylphenol Glucuronide => D-glucuronate + H+ + 2-Sulfamoylacetylphenol  (cytosol)
   Genes: 1116061.3.1800_56.peg

157. SN38 glucuronide beta-glucuronidase (SN38G_GLCAASE)
   H2O + SN38 glucuronide => D-glucuronate + H+ + SN-38  (cytosol)
   Genes: 1116061.3.1800_56.peg

158. Sulfinpyrazone Glucuronide beta-glucuronidase (SPZ_GLC_GLCAASE)
   H2O + Sulfinpyrazone Glucuronide => D-glucuronate + Sulfinpyrazone  (cytosol)
   Genes: 1116061.3.1800_56.peg

159. Sulfinpyrazone Sulfone Glucuronide beta-glucuronidase (SPZ_SFN_GLC_GLCAASE)
   H2O + Sulfinpyrazone Sulfone Glucuronide => D-glucuronate + Sulfinpyrazone Sulfone  (cytosol)
   Genes: 1116061.3.1800_56.peg

160. Sitagliptin M3 (Ether Glucuronide Conjugate Of A Hydroxylated Derivative) beta-glucuronidase (STG_M3_GLCAASE)
   H2O + Sitagliptin M3 (Ether Glucuronide Conjugate Of A Hydroxylated Derivative) => D-glucuronate + Sitagliptin  (cytosol)
   Genes: 1116061.3.1800_56.peg

161. Sitagliptin M4 (N-Carbomyl Glucuronide Conjugate) beta-glucuronidase (STG_M4_GLCAASE)
   H2O + H+ + Sitagliptin M4 (N-Carbomyl Glucuronide Conjugate) => CO2 + D-glucuronate + Sitagliptin  (cytosol)
   Genes: 1116061.3.1800_56.peg

162. S-4-Hydroxywarfarin Glucuronate beta-glucuronidase (S_4OH_WARF_GLC_GLCAASE)
   S-4-Hydroxywarfarin Glucuronate + H2O => S-4-Hydroxywarfarin + D-glucuronate + 2 H+  (cytosol)
   Genes: 1116061.3.1800_56.peg

163. S-6-Hydroxywarfarin Glucuronate beta-glucuronidase (S_6OH_WARF_GLC_GLCAASE)
   S-6-Hydroxywarfarin Glucuronate + H2O => S-6-Hydroxywarfarin + D-glucuronate + 2 H+  (cytosol)
   Genes: 1116061.3.1800_56.peg

164. N-(2-Methyl-3-Chlorophenyl)-Anthranilic Acid beta-glucuronidase (TAT_GLCAASE)
   H2O + N-(2-Methyl-3-Chlorophenyl)-Anthranilic Acid => D-glucuronate + H+ + Tolfenamic Acid  (cytosol)
   Genes: 1116061.3.1800_56.peg

165. Troglitazone Glucuronide beta-glucuronidase (TGZ_GLC_GLCAASE)
   H2O + Troglitazone Glucuronide => D-glucuronate + Troglitazone  (cytosol)
   Genes: 1116061.3.1800_56.peg

166. NAD(P) transhydrogenase, periplasmatic (THD2pp), EC 1.6.1.1
   2 H+ [periplasm] + NADH [cytosol] + NADP+ [cytosol] => 2 H+ [cytosol] + NAD+ [cytosol] + NADPH [cytosol]

167. N-(2-Hydroxymethyl-3-Chlorophenyl)-Anthranilic Acid beta-glucuronidase (TLF_A_M1_GLCAASE)
   H2O + N-(2-Hydroxymethyl-3-Chlorophenyl)-Anthranilic Acid => D-glucuronate + H+ + Tolfenamic Acid 2  (cytosol)
   Genes: 1116061.3.1800_56.peg

168. N-(2-Hydroxymethyl-3-Chloro-4-Hydroxyphenyl)-Anthranilic Acid beta-glucuronidase (TLF_A_M2_GLCAASE)
   H2O + N-(2-Hydroxymethyl-3-Chloro-4-Hydroxyphenyl)-Anthranilic Acid => D-glucuronate + H+ + Tolfenamic Acid 2A  (cytosol)
   Genes: 1116061.3.1800_56.peg

169. N-(2-Formyl-3-Chlorophenyl) Anthranilic Acid beta-glucuronidase (TLF_A_M3_GLCAASE)
   H2O + N-(2-Formyl-3-Chlorophenyl) Anthranilic Acid => D-glucuronate + H+ + Tolfenamic Acid 3  (cytosol)
   Genes: 1116061.3.1800_56.peg

170. Tolfenamic Acid M4A beta-glucuronidase (TLF_A_M4A_GLCAASE)
   H2O + Tolfenamic Acid M4A => D-glucuronate + H+ + Tolfenamic Acid 1A  (cytosol)
   Genes: 1116061.3.1800_56.peg

171. N-(2-Methyl-3- Chloro-4-Hydroxyphenyl)-Anthranilic Acid beta-glucuronidase (TLF_A_M4_GLCAASE)
   H2O + N-(2-Methyl-3- Chloro-4-Hydroxyphenyl)-Anthranilic Acid => D-glucuronate + H+ + Tolfenamic Acid 1A  (cytosol)
   Genes: 1116061.3.1800_56.peg

172. Tolfenamic Acid M5A beta-glucuronidase (TLF_A_M5A_GLCAASE)
   H2O + Tolfenamic Acid M5A => D-glucuronate + Tolfenamic Acid 1B  (cytosol)
   Genes: 1116061.3.1800_56.peg

173. Tolfenamic Acid M5B beta-glucuronidase (TLF_A_M5B_GLCAASE)
   H2O + Tolfenamic Acid M5B => D-glucuronate + N-(2-Methyl-3-Chloro-5-Hydroxyphenyl)-Anthranilic Acid  (cytosol)
   Genes: 1116061.3.1800_56.peg

174. N-(2-Methyl-3-Chloro-5-Hydroxyphenyl)-Anthranilic Acid beta-glucuronidase (TLF_A_M5_GLCAASE)
   H2O + N-(2-Methyl-3-Chloro-5-Hydroxyphenyl)-Anthranilic Acid => D-glucuronate + H+ + Tolfenamic Acid 1B  (cytosol)
   Genes: 1116061.3.1800_56.peg

175. N-(2-Carboxy-3-Chlorophenyl)-Anthranilic Acid beta-glucuronidase (TLF_A_M6_GLCAASE)
   H2O + N-(2-Carboxy-3-Chlorophenyl)-Anthranilic Acid => D-glucuronate + H+ + Tolfenamic Acid 4  (cytosol)
   Genes: 1116061.3.1800_56.peg

176. N-(2-Methyl-3-Chloro-4-Metoxyphenyl)-Anthranilic Acid beta-glucuronidase (TLF_A_M9_GLCAASE)
   H2O + N-(2-Methyl-3-Chloro-4-Metoxyphenyl)-Anthranilic Acid => D-glucuronate + H+ + Tolfenamic Acid 1X  (cytosol)
   Genes: 1116061.3.1800_56.peg

177. Telmisartan Glucuronide beta-glucuronidase (TLMS_GLC_GLCAASE)
   H2O + Telmisartan Glucuronide => D-glucuronate + H+ + Telmisartan  (cytosol)
   Genes: 1116061.3.1800_56.peg

178. Tolcapone N-Acetyl Amino Glucuronide beta-glucuronidase (TOLCP_AC_GLC_GLCAASE)
   H2O + Tolcapone N-Acetyl Amino Glucuronide => D-glucuronate + Tolcapone N-Acetyl Amino Metabolite  (cytosol)
   Genes: 1116061.3.1800_56.peg

179. Tolcapone Amine Glucuronide beta-glucuronidase (TOLCP_AM_GLC_GLCAASE)
   H2O + Tolcapone Amine Glucuronide => D-glucuronate + Tolcapone Amine Derivative  (cytosol)
   Genes: 1116061.3.1800_56.peg

180. Tolcapone 3-Beta-D-Glucuronide beta-glucuronidase (TOLCP_GLC_GLCAASE)
   H2O + Tolcapone 3-Beta-D-Glucuronide => D-glucuronate + Tolcapone  (cytosol)
   Genes: 1116061.3.1800_56.peg

181. Tempol 1-O-Glucuronide And 4-O-Glucoside beta-glucuronidase (TPNO_1GLC_4G_GLCAASE)
   H2O + Tempol 1-O-Glucuronide And 4-O-Glucoside => D-glucuronate + H+ + Tempol 4-O-Glucoside  (cytosol)
   Genes: 1116061.3.1800_56.peg

182. Tempol 4-O-Glucuronide beta-glucuronidase (TPNO_4GLC_GLCAASE)
   H2O + Tempol 4-O-Glucuronide => D-glucuronate + H+ + Tempol Hydroxylamine  (cytosol)
   Genes: 1116061.3.1800_56.peg

183. thiomethyl-sulphoxide-acetaminophen-glucuronide beta-glucuronidase (TSACMGLUC_GLCAASE)
   H2O + thiomethyl-sulphoxide-acetaminophen-glucuronide => D-glucuronate + thiomethyl-sulphoxide-conjugate-acetaminophen  (cytosol)
   Genes: 1116061.3.1800_56.peg

184. Eltrombopag M3 (Glucuronide Conjugate) beta-glucuronidase (ELTR_M3_GLCAASE)
   2 S-Adenosyl-L-homocysteine + Eltrombopag M3 (Glucuronide Conjugate) + 4 H+ + 2 NADH => 2 S-Adenosyl-L-methionine + D-glucuronate + 2 NAD+ + Sb-611855 (Intermediate Of M3)  (cytosol)
   Genes: 1116061.3.1800_56.peg

185. glucuronide-conjugate of 3-methoxy-acetaminophen beta-glucuronidase (GLC3MEACP_GLCAASE)
   S-Adenosyl-L-methionine + glucuronide-conjugate of 3-methoxy-acetaminophen + H2O => 3-methoxy-acetaminophen + S-Adenosyl-L-homocysteine + D-glucuronate + H+  (cytosol)
   Genes: 1116061.3.1800_56.peg

Genes: 1116061.3.1800_56.peg, 1116061.3.2437_36.peg, 1116061.3.1599_48.peg, 1116061.3.272.peg